Beta oxidation of branched-chain fatty acids (mitochondrial) in Homo sapiens
Subsystem of model_modified (SysBioChalmers/EnzymeConstrained_humanModels), a genome-scale metabolic model of Homo sapiens. It holds 13 reactions and 10 genes.

reaction | equation | compartment | EC | gene rule | PMID
Medium-Chain Acyl Coenzyme A Dehydrogenase | 4(R),8-dimethyl-nonanoyl-CoA + FAD → 4(R),8-dimethyl-trans-2-nonenoyl-CoA + FADH2 | mitochondria | 1.3.8.7, 1.3.8.8 | ACADL or ACADM | 10407780, 9819701, 9469587
HMR_3523 | 4(R),8-dimethyl-trans-2-nonenoyl-CoA + H2O → 3(S)-hydroxy-4(R),8-dimethyl-nonanoyl-CoA | mitochondria | 4.2.1.17 | HADHA and EHHADH and ECHS1 | 10407780, 9819701, 9469587
HMR_3524 | 3(S)-hydroxy-4(R),8-dimethyl-nonanoyl-CoA + NAD+ → 3-oxo-4(R),8-dimethyl-nonanoyl-CoA + H+ + NADH | mitochondria | 1.1.1.35, 1.1.1.211 | HSD17B10 and HADHA and HADH | 10407780, 9819701, 9469587
HMR_3525 | 3-oxo-4(R),8-dimethyl-nonanoyl-CoA + CoA → 2(R),6-dimethyl-heptanoyl-CoA + acetyl-CoA | mitochondria | 2.3.1.16, 1.1.1.211 | HADHA and HADHB and ACAA2 | 10407780, 9819701, 9469587
HMR_3526 | 2(R),6-dimethyl-heptanoyl-CoA → 2(S),6-dimethyl-heptanoyl-CoA | mitochondria | 5.1.99.4 | AMACR | 10407780, 9819701, 9469587
HMR_3527 | 2(S),6-dimethyl-heptanoyl-CoA + FAD → 2,6-dimethyl-trans-2-heptenoyl-CoA + FADH2 | mitochondria | 1.3.8.7, 1.3.8.8 | ACADL or ACADM | 10407780, 9819701, 9469587
HMR_3528 | 2,6-dimethyl-trans-2-heptenoyl-CoA + H2O → 3(S)-hydroxy-2(S),6-dimethyl-heptanoyl-CoA | mitochondria | 4.2.1.17 | HADHA and EHHADH and ECHS1 | 9469587, 10407780, 9819701
HMR_3529 | 3(S)-hydroxy-2(S),6-dimethyl-heptanoyl-CoA + NAD+ → 3-oxo-(2S)-methylisocapryloyl-CoA + H+ + NADH | mitochondria | 1.1.1.35, 1.1.1.211 | HSD17B10 and HADHA and HADH | 10407780, 9819701, 9469587
HMR_3530 | 3-oxo-(2S)-methylisocapryloyl-CoA + CoA → 4-methyl-pentanoyl-CoA + propanoyl-CoA | mitochondria | 2.3.1.16, 1.1.1.211 | HADHA and HADHB and ACAA2 | 10407780, 9819701, 9469587
HMR_3531 | 4-methyl-pentanoyl-CoA + FAD → 4-methyl-trans-2-pentenoyl-CoA + FADH2 | mitochondria | 1.3.8.7, 1.3.8.8 | ACADL or ACADM | 9469587, 9819701, 10407780
HMR_3532 | 4-methyl-trans-2-pentenoyl-CoA + H2O → 3(S)-hydroxy-4-methyl-pentanoyl-CoA | mitochondria | 4.2.1.17 | HADHA and EHHADH and ECHS1 | 10407780, 9819701, 9469587
HMR_3533 | 3(S)-hydroxy-4-methyl-pentanoyl-CoA + NAD+ → 3-oxo-4-methyl-pentanoyl-CoA + H+ + NADH | mitochondria | 1.1.1.35, 1.1.1.211 | HSD17B10 and HADHA and HADH | 10407780, 9819701, 9469587
HMR_3534 | 3-oxo-4-methyl-pentanoyl-CoA + CoA → acetyl-CoA + isobutyryl-CoA | mitochondria | 2.3.1.16, 1.1.1.211 | HADHA and HADHB and ACAA2 | 10407780, 9819701, 9469587

Genes: ACADL, ACADM, HADHA, EHHADH, ECHS1, HSD17B10, HADH, HADHB, ACAA2, AMACR